# Valine, leucine and isoleucine biosynthesis - Staphylococcus aureus subsp. aureus ECT-R 2 (MSSA)
KEGG pathway suc00290
Organism: Staphylococcus aureus subsp. aureus ECT-R 2 (MSSA) (Prokaryotes > Bacteria > Bacilli > Staphylococcus)
Derived from the reference map by orthology, which does not show that the pathway is active here.
Class: Metabolism > Amino acid metabolism

Valine/isoleucine biosynthesis, pyruvate => valine / 2-oxobutanoate => isoleucine (module M00019, complete in this genome)
1. Pyruvate => (S)-2-Acetolactate. (S)-2-Acetolactate + CO2 <=> 2 Pyruvate (R00226, EC 2.2.1.6). Catalysed by acetolactate synthase I/II/III large subunit: ilvB (ECTR2_1905), alsS (ECTR2_2068); acetolactate synthase I/III small subunit: ECTR2_1906.
2. (S)-2-Acetolactate <=> 3-Hydroxy-3-methyl-2-oxobutanoic acid (R05071, EC 1.1.1.86). Catalysed by ketol-acid reductoisomerase: ilvC (ECTR2_1907).
3. 3-Hydroxy-3-methyl-2-oxobutanoic acid <=> (R)-2,3-Dihydroxy-3-methylbutanoate. (R)-2,3-Dihydroxy-3-methylbutanoate + NADP+ <=> 3-Hydroxy-3-methyl-2-oxobutanoic acid + NADPH + H+ (R04440, EC 1.1.1.86). Catalysed by ketol-acid reductoisomerase: ilvC.
- Alternative to steps 2-3: (S)-2-Acetolactate => (R)-2,3-Dihydroxy-3-methylbutanoate. (R)-2,3-Dihydroxy-3-methylbutanoate + NADP+ <=> (S)-2-Acetolactate + NADPH + H+ (R04439, EC 1.1.1.86). Catalysed by ketol-acid reductoisomerase: ilvC.
4. (R)-2,3-Dihydroxy-3-methylbutanoate => 3-Methyl-2-oxobutanoic acid. (R)-2,3-Dihydroxy-3-methylbutanoate <=> 3-Methyl-2-oxobutanoic acid + H2O (R04441, EC 4.2.1.9). Catalysed by dihydroxy-acid dehydratase: ilvD (ECTR2_1904).
5. 3-Methyl-2-oxobutanoic acid => L-Valine. L-Valine + 2-Oxoglutarate <=> 3-Methyl-2-oxobutanoic acid + L-Glutamate (R01214, EC 2.6.1.42). Catalysed by branched-chain amino acid aminotransferase: ilvE (ECTR2_508).
6. New starting compound: 2-Oxobutanoate => (S)-2-Aceto-2-hydroxybutanoate. Pyruvate + 2-Oxobutanoate <=> (S)-2-Aceto-2-hydroxybutanoate + CO2 (R08648, EC 2.2.1.6). Catalysed by acetolactate synthase I/II/III large subunit: ilvB, alsS; acetolactate synthase I/III small subunit: ECTR2_1906.
7. (S)-2-Aceto-2-hydroxybutanoate <=> (R)-3-Hydroxy-3-methyl-2-oxopentanoate (R05069, EC 1.1.1.86). Catalysed by ketol-acid reductoisomerase: ilvC.
8. (R)-3-Hydroxy-3-methyl-2-oxopentanoate <=> (R)-2,3-Dihydroxy-3-methylpentanoate. (R)-2,3-Dihydroxy-3-methylpentanoate + NADP+ <=> (R)-3-Hydroxy-3-methyl-2-oxopentanoate + NADPH + H+ (R05068, EC 1.1.1.86). Catalysed by ketol-acid reductoisomerase: ilvC.
9. (R)-2,3-Dihydroxy-3-methylpentanoate => (S)-3-Methyl-2-oxopentanoic acid. (R)-2,3-Dihydroxy-3-methylpentanoate <=> (S)-3-Methyl-2-oxopentanoic acid + H2O (R05070, EC 4.2.1.9). Catalysed by dihydroxy-acid dehydratase: ilvD.
10. (S)-3-Methyl-2-oxopentanoic acid => L-Isoleucine. L-Isoleucine + 2-Oxoglutarate <=> (S)-3-Methyl-2-oxopentanoic acid + L-Glutamate (R02199, EC 2.6.1.42). Catalysed by branched-chain amino acid aminotransferase: ilvE.

Leucine biosynthesis, 2-oxoisovalerate => 2-oxoisocaproate (module M00432, complete in this genome)
1. 3-Methyl-2-oxobutanoic acid + Acetyl-CoA => alpha-Isopropylmalate. alpha-Isopropylmalate + CoA <=> Acetyl-CoA + 3-Methyl-2-oxobutanoic acid + H2O (R01213, EC 2.3.3.13). Catalysed by 2-isopropylmalate synthase: leuA (ECTR2_1908), ECTR2_832.
2. alpha-Isopropylmalate <=> (2R,3S)-3-Isopropylmalate. alpha-Isopropylmalate <=> 2-Isopropylmaleate + H2O (R03968, EC 4.2.1.33). Catalysed by 3-isopropylmalate/(R)-2-methylmalate dehydratase large subunit: leuC (ECTR2_1910); 3-isopropylmalate/(R)-2-methylmalate dehydratase small subunit: leuD (ECTR2_1911). Then: (2R,3S)-3-Isopropylmalate <=> 2-Isopropylmaleate + H2O (R04001, EC 4.2.1.33). Catalysed by 3-isopropylmalate/(R)-2-methylmalate dehydratase large subunit: leuC; 3-isopropylmalate/(R)-2-methylmalate dehydratase small subunit: leuD.
3. (2R,3S)-3-Isopropylmalate => 4-Methyl-2-oxopentanoate. (2R,3S)-3-Isopropylmalate + NAD+ <=> (2S)-2-Isopropyl-3-oxosuccinate + NADH + H+ (R04426, EC 1.1.1.85). Catalysed by 3-isopropylmalate dehydrogenase: leuB (ECTR2_1909). Then: 4-Methyl-2-oxopentanoate + CO2 <=> (2S)-2-Isopropyl-3-oxosuccinate (R01652). Non-enzymatic.

Isoleucine biosynthesis, pyruvate => 2-oxobutanoate (module M00535, partly present)
1. Pyruvate => (R)-2-Methylmalate. Reaction R07399. No gene is listed for this step.
2. (R)-2-Methylmalate => 2-Methylmaleate. (R)-2-Methylmalate <=> 2-Methylmaleate + H2O (R03896, EC 4.2.1.35). Catalysed by 3-isopropylmalate/(R)-2-methylmalate dehydratase large subunit: leuC; 3-isopropylmalate/(R)-2-methylmalate dehydratase small subunit: leuD.
3. 2-Methylmaleate => D-erythro-3-Methylmalate. 2-Methylmaleate + H2O <=> D-erythro-3-Methylmalate (R03898, EC 4.2.1.35). Catalysed by 3-isopropylmalate/(R)-2-methylmalate dehydratase large subunit: leuC; 3-isopropylmalate/(R)-2-methylmalate dehydratase small subunit: leuD.
4. D-erythro-3-Methylmalate => 2-Oxobutanoate. 2-Oxobutanoate + CO2 + NADH + H+ <=> D-erythro-3-Methylmalate + NAD+ (R00994, EC 1.1.1.85). Catalysed by 3-isopropylmalate dehydrogenase: leuB.

Further reactions
- L-Threonine => 2-Oxobutanoate. L-Threonine <=> 2-Oxobutanoate + Ammonia (R00996, EC 4.3.1.19). Catalysed by threonine dehydratase: ilvA (ECTR2_1292), ilvA (ECTR2_1912).
- L-Leucine <=> 4-Methyl-2-oxopentanoate. L-Leucine + 2-Oxoglutarate <=> 4-Methyl-2-oxopentanoate + L-Glutamate (R01090, EC 2.6.1.42). Catalysed by branched-chain amino acid aminotransferase: ilvE.

Modules complete in this genome
- Valine/isoleucine biosynthesis, pyruvate => valine / 2-oxobutanoate => isoleucine (M00019)
- Isoleucine biosynthesis, threonine => 2-oxobutanoate => isoleucine (M00570)
- Leucine biosynthesis, 2-oxoisovalerate => 2-oxoisocaproate (M00432)
